Cardiolipin Biosynthesis CL(i-14:0/a-17:0/i-13:0/i-24:0) (SMP0061571, PW062523)

Organism: Homo sapiens
Category: Disease

Summary:
Cardiolipin (CL) is an important component of the inner mitochondrial membrane where it constitutes about 20% of the total lipid composition. It is essential for the optimal function of numerous enzymes that are involved in mitochondrial energy metabolism. (Wikipedia) Cardiolipin biosynthesis occurs mainly in the mitochondria, but there also exists an alternative synthesis route for CDP-diacylglycerol that takes place in the endoplasmic reticulum. This second route may supplement this pathway. All membrane-localized enzymes are coloured dark green in the image. First, dihydroxyacetone phosphate (or glycerone phosphate) from glycolysis is used by the cytosolic enzyme glycerol-3-phosphate dehydrogenase [NAD(+)] to synthesize sn-glycerol 3-phosphate. Second, the mitochondrial outer membrane enzyme glycerol-3-phosphate acyltransferase esterifies an acyl-group to the sn-1 position of sn-glycerol 3-phosphate to form 1-acyl-sn-glycerol 3-phosphate (lysophosphatidic acid or LPA). Third, the enzyme 1-acyl-sn-glycerol-3-phosphate acyltransferase converts LPA into phosphatidic acid (PA or 1,2-diacyl-sn-glycerol 3-phosphate) by esterifying an acyl-group to the sn-2 position of the glycerol backbone. PA is then transferred to the inner mitochondrial membrane to continue cardiolipin synthesis. Fourth, magnesium-dependent phosphatidate cytidylyltransferase catalyzes the conversion of PA into CDP-diacylglycerol. Fifth, CDP-diacylglycerol--glycerol-3-phosphate 3-phosphatidyltransferase synthesizes phosphatidylglycerophosphate (PGP). Sixth, phosphatidylglycerophosphatase and protein-tyrosine phosphatase dephosphorylates PGP to form phosphatidylglycerol (PG). Last, cardiolipin synthase catalyzes the synthesis of cardiolipin by transferring a phosphatidyl group from a second CDP-diacylglycerol to PG. It requires a divalent metal cation cofactor. Newly synthesized cardiolipins undergo remodeling, a process carried out by the enzyme tafazzin. A mutated tafazzin gene disrupts this post-synthetic remodeling and causes Barth syndrome (BTHS), an X-linked human disease (PMID: 16973164). BTHS patients seem to lack acyl specificity and consequently, many potential cardiolipin species can exist (PMID: 16226238).

Steps:
1. NADH + Dihydroxyacetone phosphate + Hydrogen Ion => NAD + Glycerol 3-phosphate; catalyst: Glycerol-3-phosphate dehydrogenase [NAD(+)], cytoplasmic (GPD1)
2. Isotetradecanoyl-CoA + Glycerol 3-phosphate => Coenzyme A + LPA(i-14:0/0:0); catalyst: Glycerol-3-phosphate acyltransferase 1, mitochondrial (GPAM)
3. LPA(i-14:0/0:0) + Anteisoheptadecanoyl-CoA => Coenzyme A + PA(i-14:0/a-17:0); catalyst: 1-acyl-sn-glycerol-3-phosphate acyltransferase epsilon (AGPAT5)
4. PA(i-14:0/a-17:0) + Cytidine triphosphate => CDP-DG(i-14:0/a-17:0) + Pyrophosphate; catalyst: Phosphatidate cytidylyltransferase 2 (CDS2); EC 2.7.7.41
5. CDP-DG(i-14:0/a-17:0) + Glycerol 3-phosphate => Cytidine monophosphate + PGP(i-14:0/a-17:0); catalyst: CDP-diacylglycerol--glycerol-3-phosphate 3-phosphatidyltransferase, mitochondrial (PGS1); EC 2.7.8.5
6. Water + PGP(i-14:0/a-17:0) => PG(i-14:0/a-17:0) + Phosphate; catalyst: Phosphatidylglycerophosphatase and protein-tyrosine phosphatase 1 (PTPMT1)
7. PG(i-14:0/a-17:0) + CDP-DG(i-13:0/i-24:0) => Cytidine monophosphate + CL(i-14:0/a-17:0/i-13:0/i-24:0); catalyst: Cardiolipin synthase (CRLS1)

Linked pathways:
Glycolysis via Dihydroxyacetone phosphate

Proteins:
Phosphatidate cytidylyltransferase 2 (CDS2, O95674); Cardiolipin synthase (CRLS1, Q9UJA2); CDP-diacylglycerol--glycerol-3-phosphate 3-phosphatidyltransferase, mitochondrial (PGS1, Q32NB8); Glycerol-3-phosphate acyltransferase 1, mitochondrial (GPAM, Q9HCL2); Glycerol-3-phosphate dehydrogenase [NAD(+)], cytoplasmic (GPD1, P21695); Phosphatidylglycerophosphatase and protein-tyrosine phosphatase 1 (PTPMT1, Q8WUK0); 1-acyl-sn-glycerol-3-phosphate acyltransferase epsilon (AGPAT5, Q9NUQ2)

Metabolites:
Anteisoheptadecanoyl-CoA; CDP-DG(i-13:0/i-24:0); CDP-DG(i-14:0/a-17:0); CL(i-14:0/a-17:0/i-13:0/i-24:0); Coenzyme A; Cytidine monophosphate; Cytidine triphosphate; Dihydroxyacetone phosphate; Glycerol 3-phosphate; Hydrogen Ion; Isotetradecanoyl-CoA; LPA(i-14:0/0:0); NAD; NADH; PA(i-14:0/a-17:0); PG(i-14:0/a-17:0); PGP(i-14:0/a-17:0); Phosphate; Pyrophosphate; Water

References:
PMID 16678169, PMID 21173190, PMID 22409430, PMID 18238778, PMID 16460752, PMID 24549054, PMID 7772607, PMID 14702039, PMID 17974005